Fatty acid metabolism - Triticum aestivum (bread wheat)
KEGG pathway taes01212
Organism: Triticum aestivum (bread wheat) (Eukaryotes > Plants > Monocots > Grass family)
Genes are placed on KEGG's reference pathway by orthology. The organism may not use every step.
Class: Pathway map

## Fatty acid biosynthesis, elongation (module M00083, complete in this genome)
Step 1: Acetyl-[acyl-carrier protein] + Malonyl-[acyl-carrier protein] => Acetoacetyl-[acp]. Acetyl-[acyl-carrier protein] + Malonyl-[acyl-carrier protein] <=> Acetoacetyl-[acp] + CO2 + Acyl-carrier protein (R04355, EC 2.3.1.179). Catalysed by 3-oxoacyl-[acyl-carrier-protein] synthase II: 123040824, 123043904, 123044212, 123045580, 123051766, 123051769, 123052088, 123053419, 123086159, 123091887, 123097318, 123132588, 123136726, 123144204, 123149591, 123156046, 123165426, 123187677, 123187678, 123187945, 123189323.
Step 2: Acetoacetyl-[acp] => (3R)-3-Hydroxybutanoyl-[acyl-carrier protein]. (3R)-3-Hydroxybutanoyl-[acyl-carrier protein] + NADP+ <=> Acetoacetyl-[acp] + NADPH + H+ (R04533, EC 1.1.1.100). Catalysed by 3-oxoacyl-[acyl-carrier protein] reductase: 123045271, 123053106, 123059909, 123067762, 123068392, 123096469, 123097106, 123098854, 123105569, 123105793, 123107826, 123113873, 123116974, 123122822, 123123388, 123140731, 123144430, 123157640, 123170900, 123173215, 123182964, 123189013.
Step 3: (3R)-3-Hydroxybutanoyl-[acyl-carrier protein] => But-2-enoyl-[acyl-carrier protein]. (3R)-3-Hydroxybutanoyl-[acyl-carrier protein] <=> But-2-enoyl-[acyl-carrier protein] + H2O (R04428, EC 4.2.1.59). Catalysed by 3-hydroxyacyl-[acyl-carrier-protein] dehydratase: 123046121, 123054001, 123189890.
Step 4: But-2-enoyl-[acyl-carrier protein] => Butyryl-[acp]. Butyryl-[acp] + NAD+ <=> But-2-enoyl-[acyl-carrier protein] + NADH + H+ (R04429, EC 1.3.1.9). Catalysed by enoyl-[acyl-carrier protein] reductase I: 123103401, 123120963, 123148112, 123157231, 123166163, 543343. Alternatively: Butyryl-[acp] + NADP+ <=> But-2-enoyl-[acyl-carrier protein] + NADPH + H+ (R04430, EC 1.3.1.10, 1.3.1.-). Catalysed by enoyl-[acyl-carrier protein] reductase I: 123103401, 123120963, 123148112, 123157231, 123166163, 543343; mitochondrial enoyl-[acyl-carrier protein] reductase / trans-2-enoyl-CoA reductase: 123103253, 123111443, 123124628.
Step 5: Butyryl-[acp] + Malonyl-[acyl-carrier protein] => 3-Oxohexanoyl-[acp]. Butyryl-[acp] + Malonyl-[acyl-carrier protein] <=> 3-Oxohexanoyl-[acp] + CO2 + Acyl-carrier protein (R04952, EC 2.3.1.179). Catalysed by 3-oxoacyl-[acyl-carrier-protein] synthase II: 123040824, 123043904, 123044212, 123045580, 123051766, 123051769, 123052088, 123053419, 123086159, 123091887, 123097318, 123132588, 123136726, 123144204, 123149591, 123156046, 123165426, 123187677, 123187678, 123187945, 123189323.
Step 6: 3-Oxohexanoyl-[acp] => (3R)-3-Hydroxyhexanoyl-[acyl-carrier protein]. (3R)-3-Hydroxyhexanoyl-[acyl-carrier protein] + NADP+ <=> 3-Oxohexanoyl-[acp] + NADPH + H+ (R04953, EC 1.1.1.100). Catalysed by 3-oxoacyl-[acyl-carrier protein] reductase: 123045271, 123053106, 123059909, 123067762, 123068392, 123096469, 123097106, 123098854, 123105569, 123105793, 123107826, 123113873, 123116974, 123122822, 123123388, 123140731, 123144430, 123157640, 123170900, 123173215, 123182964, 123189013.
Step 7: (3R)-3-Hydroxyhexanoyl-[acyl-carrier protein] => trans-Hex-2-enoyl-[acp]. (3R)-3-Hydroxyhexanoyl-[acyl-carrier protein] <=> trans-Hex-2-enoyl-[acp] + H2O (R04954, EC 4.2.1.59). Catalysed by 3-hydroxyacyl-[acyl-carrier-protein] dehydratase: 123046121, 123054001, 123189890.
Step 8: trans-Hex-2-enoyl-[acp] => Hexanoyl-[acp]. Hexanoyl-[acp] + NAD+ <=> trans-Hex-2-enoyl-[acp] + NADH + H+ (R04955, EC 1.3.1.9). Catalysed by enoyl-[acyl-carrier protein] reductase I: 123103401, 123120963, 123148112, 123157231, 123166163, 543343. Alternatively: Hexanoyl-[acp] + NADP+ <=> trans-Hex-2-enoyl-[acp] + NADPH + H+ (R04956, EC 1.3.1.10, 1.3.1.-). Catalysed by enoyl-[acyl-carrier protein] reductase I: 123103401, 123120963, 123148112, 123157231, 123166163, 543343; mitochondrial enoyl-[acyl-carrier protein] reductase / trans-2-enoyl-CoA reductase: 123103253, 123111443, 123124628.
Step 9: Hexanoyl-[acp] + Malonyl-[acyl-carrier protein] => 3-Oxooctanoyl-[acp]. Hexanoyl-[acp] + Malonyl-[acyl-carrier protein] <=> 3-Oxooctanoyl-[acp] + CO2 + Acyl-carrier protein (R04957, EC 2.3.1.179). Catalysed by 3-oxoacyl-[acyl-carrier-protein] synthase II: 123040824, 123043904, 123044212, 123045580, 123051766, 123051769, 123052088, 123053419, 123086159, 123091887, 123097318, 123132588, 123136726, 123144204, 123149591, 123156046, 123165426, 123187677, 123187678, 123187945, 123189323.
Step 10: 3-Oxooctanoyl-[acp] => (3R)-3-Hydroxyoctanoyl-[acyl-carrier protein]. (3R)-3-Hydroxyoctanoyl-[acyl-carrier protein] + NADP+ <=> 3-Oxooctanoyl-[acp] + NADPH + H+ (R04536, EC 1.1.1.100). Catalysed by 3-oxoacyl-[acyl-carrier protein] reductase: 123045271, 123053106, 123059909, 123067762, 123068392, 123096469, 123097106, 123098854, 123105569, 123105793, 123107826, 123113873, 123116974, 123122822, 123123388, 123140731, 123144430, 123157640, 123170900, 123173215, 123182964, 123189013.
Step 11: (3R)-3-Hydroxyoctanoyl-[acyl-carrier protein] => trans-Oct-2-enoyl-[acp]. (3R)-3-Hydroxyoctanoyl-[acyl-carrier protein] <=> trans-Oct-2-enoyl-[acp] + H2O (R04537, EC 4.2.1.59). Catalysed by 3-hydroxyacyl-[acyl-carrier-protein] dehydratase: 123046121, 123054001, 123189890.
Step 12: trans-Oct-2-enoyl-[acp] => Octanoyl-[acp]. Octanoyl-[acp] + NAD+ <=> trans-Oct-2-enoyl-[acp] + NADH + H+ (R04958, EC 1.3.1.9). Catalysed by enoyl-[acyl-carrier protein] reductase I: 123103401, 123120963, 123148112, 123157231, 123166163, 543343. Alternatively: Octanoyl-[acp] + NADP+ <=> trans-Oct-2-enoyl-[acp] + NADPH + H+ (R04959, EC 1.3.1.10, 1.3.1.-). Catalysed by enoyl-[acyl-carrier protein] reductase I: 123103401, 123120963, 123148112, 123157231, 123166163, 543343; mitochondrial enoyl-[acyl-carrier protein] reductase / trans-2-enoyl-CoA reductase: 123103253, 123111443, 123124628.
Step 13: Octanoyl-[acp] + Malonyl-[acyl-carrier protein] => 3-Oxodecanoyl-[acp]. Octanoyl-[acp] + Malonyl-[acyl-carrier protein] <=> 3-Oxodecanoyl-[acp] + CO2 + Acyl-carrier protein (R04960, EC 2.3.1.179). Catalysed by 3-oxoacyl-[acyl-carrier-protein] synthase II: 123040824, 123043904, 123044212, 123045580, 123051766, 123051769, 123052088, 123053419, 123086159, 123091887, 123097318, 123132588, 123136726, 123144204, 123149591, 123156046, 123165426, 123187677, 123187678, 123187945, 123189323.
Step 14: 3-Oxodecanoyl-[acp] => (3R)-3-Hydroxydecanoyl-[acyl-carrier protein]. (3R)-3-Hydroxydecanoyl-[acyl-carrier protein] + NADP+ <=> 3-Oxodecanoyl-[acp] + NADPH (R04534, EC 1.1.1.100). Catalysed by 3-oxoacyl-[acyl-carrier protein] reductase: 123045271, 123053106, 123059909, 123067762, 123068392, 123096469, 123097106, 123098854, 123105569, 123105793, 123107826, 123113873, 123116974, 123122822, 123123388, 123140731, 123144430, 123157640, 123170900, 123173215, 123182964, 123189013.
Step 15: (3R)-3-Hydroxydecanoyl-[acyl-carrier protein] => trans-Dec-2-enoyl-[acp]. (3R)-3-Hydroxydecanoyl-[acyl-carrier protein] <=> trans-Dec-2-enoyl-[acp] + H2O (R04535, EC 4.2.1.59). Catalysed by 3-hydroxyacyl-[acyl-carrier-protein] dehydratase: 123046121, 123054001, 123189890.
Step 16: trans-Dec-2-enoyl-[acp] => Decanoyl-[acp]. Decanoyl-[acp] + NAD+ <=> trans-Dec-2-enoyl-[acp] + NADH + H+ (R04961, EC 1.3.1.9). Catalysed by enoyl-[acyl-carrier protein] reductase I: 123103401, 123120963, 123148112, 123157231, 123166163, 543343. Alternatively: Decanoyl-[acp] + NADP+ <=> trans-Dec-2-enoyl-[acp] + NADPH + H+ (R04962, EC 1.3.1.10, 1.3.1.-). Catalysed by enoyl-[acyl-carrier protein] reductase I: 123103401, 123120963, 123148112, 123157231, 123166163, 543343; mitochondrial enoyl-[acyl-carrier protein] reductase / trans-2-enoyl-CoA reductase: 123103253, 123111443, 123124628.
Step 17: Decanoyl-[acp] + Malonyl-[acyl-carrier protein] => 3-Oxododecanoyl-[acp]. Decanoyl-[acp] + Malonyl-[acyl-carrier protein] <=> 3-Oxododecanoyl-[acp] + CO2 + Acyl-carrier protein (R04963, EC 2.3.1.179). Catalysed by 3-oxoacyl-[acyl-carrier-protein] synthase II: 123040824, 123043904, 123044212, 123045580, 123051766, 123051769, 123052088, 123053419, 123086159, 123091887, 123097318, 123132588, 123136726, 123144204, 123149591, 123156046, 123165426, 123187677, 123187678, 123187945, 123189323.
Step 18: 3-Oxododecanoyl-[acp] => (3R)-3-Hydroxydodecanoyl-[acyl-carrier protein]. (3R)-3-Hydroxydodecanoyl-[acyl-carrier protein] + NADP+ <=> 3-Oxododecanoyl-[acp] + NADPH + H+ (R04964, EC 1.1.1.100). Catalysed by 3-oxoacyl-[acyl-carrier protein] reductase: 123045271, 123053106, 123059909, 123067762, 123068392, 123096469, 123097106, 123098854, 123105569, 123105793, 123107826, 123113873, 123116974, 123122822, 123123388, 123140731, 123144430, 123157640, 123170900, 123173215, 123182964, 123189013.
Step 19: (3R)-3-Hydroxydodecanoyl-[acyl-carrier protein] => trans-Dodec-2-enoyl-[acp]. (3R)-3-Hydroxydodecanoyl-[acyl-carrier protein] <=> trans-Dodec-2-enoyl-[acp] + H2O (R04965, EC 4.2.1.59). Catalysed by 3-hydroxyacyl-[acyl-carrier-protein] dehydratase: 123046121, 123054001, 123189890.
Step 20: trans-Dodec-2-enoyl-[acp] => Dodecanoyl-[acyl-carrier protein]. Dodecanoyl-[acyl-carrier protein] + NAD+ <=> trans-Dodec-2-enoyl-[acp] + NADH + H+ (R04724, EC 1.3.1.9). Catalysed by enoyl-[acyl-carrier protein] reductase I: 123103401, 123120963, 123148112, 123157231, 123166163, 543343. Alternatively: Dodecanoyl-[acyl-carrier protein] + NADP+ <=> trans-Dodec-2-enoyl-[acp] + NADPH + H+ (R04725, EC 1.3.1.10, 1.3.1.-). Catalysed by enoyl-[acyl-carrier protein] reductase I: 123103401, 123120963, 123148112, 123157231, 123166163, 543343; mitochondrial enoyl-[acyl-carrier protein] reductase / trans-2-enoyl-CoA reductase: 123103253, 123111443, 123124628.
Step 21: Dodecanoyl-[acyl-carrier protein] + Malonyl-[acyl-carrier protein] => 3-Oxotetradecanoyl-[acp]. Dodecanoyl-[acyl-carrier protein] + Malonyl-[acyl-carrier protein] <=> 3-Oxotetradecanoyl-[acp] + CO2 + Acyl-carrier protein (R04726, EC 2.3.1.179). Catalysed by 3-oxoacyl-[acyl-carrier-protein] synthase II: 123040824, 123043904, 123044212, 123045580, 123051766, 123051769, 123052088, 123053419, 123086159, 123091887, 123097318, 123132588, 123136726, 123144204, 123149591, 123156046, 123165426, 123187677, 123187678, 123187945, 123189323.
Step 22: 3-Oxotetradecanoyl-[acp] => (3R)-3-Hydroxytetradecanoyl-[acyl-carrier protein]. (3R)-3-Hydroxytetradecanoyl-[acyl-carrier protein] + NADP+ <=> 3-Oxotetradecanoyl-[acp] + NADPH + H+ (R04566, EC 1.1.1.100). Catalysed by 3-oxoacyl-[acyl-carrier protein] reductase: 123045271, 123053106, 123059909, 123067762, 123068392, 123096469, 123097106, 123098854, 123105569, 123105793, 123107826, 123113873, 123116974, 123122822, 123123388, 123140731, 123144430, 123157640, 123170900, 123173215, 123182964, 123189013.
Step 23: (3R)-3-Hydroxytetradecanoyl-[acyl-carrier protein] => trans-Tetradec-2-enoyl-[acp]. (3R)-3-Hydroxytetradecanoyl-[acyl-carrier protein] <=> trans-Tetradec-2-enoyl-[acp] + H2O (R04568, EC 4.2.1.59). Catalysed by 3-hydroxyacyl-[acyl-carrier-protein] dehydratase: 123046121, 123054001, 123189890.
Step 24: trans-Tetradec-2-enoyl-[acp] => Tetradecanoyl-[acp]. Tetradecanoyl-[acp] + NAD+ <=> trans-Tetradec-2-enoyl-[acp] + NADH + H+ (R04966, EC 1.3.1.9). Catalysed by enoyl-[acyl-carrier protein] reductase I: 123103401, 123120963, 123148112, 123157231, 123166163, 543343. Alternatively: Tetradecanoyl-[acp] + NADP+ <=> trans-Tetradec-2-enoyl-[acp] + NADPH + H+ (R04967, EC 1.3.1.10, 1.3.1.-). Catalysed by enoyl-[acyl-carrier protein] reductase I: 123103401, 123120963, 123148112, 123157231, 123166163, 543343; mitochondrial enoyl-[acyl-carrier protein] reductase / trans-2-enoyl-CoA reductase: 123103253, 123111443, 123124628.
Step 25: Tetradecanoyl-[acp] + Malonyl-[acyl-carrier protein] => 3-Oxohexadecanoyl-[acp]. Tetradecanoyl-[acp] + Malonyl-[acyl-carrier protein] <=> 3-Oxohexadecanoyl-[acp] + CO2 + Acyl-carrier protein (R04968, EC 2.3.1.179). Catalysed by 3-oxoacyl-[acyl-carrier-protein] synthase II: 123040824, 123043904, 123044212, 123045580, 123051766, 123051769, 123052088, 123053419, 123086159, 123091887, 123097318, 123132588, 123136726, 123144204, 123149591, 123156046, 123165426, 123187677, 123187678, 123187945, 123189323.
Step 26: 3-Oxohexadecanoyl-[acp] => (3R)-3-Hydroxypalmitoyl-[acyl-carrier protein]. (3R)-3-Hydroxypalmitoyl-[acyl-carrier protein] + NADP+ <=> 3-Oxohexadecanoyl-[acp] + NADPH + H+ (R04543, EC 1.1.1.100). Catalysed by 3-oxoacyl-[acyl-carrier protein] reductase: 123045271, 123053106, 123059909, 123067762, 123068392, 123096469, 123097106, 123098854, 123105569, 123105793, 123107826, 123113873, 123116974, 123122822, 123123388, 123140731, 123144430, 123157640, 123170900, 123173215, 123182964, 123189013.
Step 27: (3R)-3-Hydroxypalmitoyl-[acyl-carrier protein] => trans-Hexadec-2-enoyl-[acp]. (3R)-3-Hydroxypalmitoyl-[acyl-carrier protein] <=> trans-Hexadec-2-enoyl-[acp] + H2O (R04544, EC 4.2.1.59). Catalysed by 3-hydroxyacyl-[acyl-carrier-protein] dehydratase: 123046121, 123054001, 123189890.
Step 28: trans-Hexadec-2-enoyl-[acp] => Hexadecanoyl-[acp]. Hexadecanoyl-[acp] + NAD+ <=> trans-Hexadec-2-enoyl-[acp] + NADH + H+ (R04969, EC 1.3.1.9). Catalysed by enoyl-[acyl-carrier protein] reductase I: 123103401, 123120963, 123148112, 123157231, 123166163, 543343. Alternatively: Hexadecanoyl-[acp] + NADP+ <=> trans-Hexadec-2-enoyl-[acp] + NADPH + H+ (R04970, EC 1.3.1.10, 1.3.1.-). Catalysed by enoyl-[acyl-carrier protein] reductase I: 123103401, 123120963, 123148112, 123157231, 123166163, 543343; mitochondrial enoyl-[acyl-carrier protein] reductase / trans-2-enoyl-CoA reductase: 123103253, 123111443, 123124628.

## beta-Oxidation (module M00087, complete in this genome)
Step 1: Palmitoyl-CoA => trans-Hexadec-2-enoyl-CoA. Palmitoyl-CoA + FAD <=> trans-Hexadec-2-enoyl-CoA + FADH2 (R01279, EC 1.3.3.6, 1.3.8.7). Catalysed by acyl-CoA oxidase: 123039599, 123088641, 123113809, 123147817, 123148870, 123150507, 123154854, 123156447, 123158932, 123160336, 123164143, 123164276, 123168675, 123170445, 123180627; acyl-CoA dehydrogenase: 123043715, 123051574, 123187505.
Step 2: trans-Hexadec-2-enoyl-CoA <=> (S)-3-Hydroxyhexadecanoyl-CoA. (S)-3-Hydroxyhexadecanoyl-CoA <=> trans-Hexadec-2-enoyl-CoA + H2O (R04738, EC 4.2.1.17). Catalysed by enoyl-CoA hydratase: 123085682, 123092350, 123097662; enoyl-CoA hydratase/3-hydroxyacyl-CoA dehydrogenase: 123053285, 123060164, 123060238, 123068651, 123068742, 123077174, 123077243, 123113610, 123129514, 123132309, 123136357, 123143868, 123180564, 123181767, 123191683.
Step 3: (S)-3-Hydroxyhexadecanoyl-CoA <=> 3-Oxopalmitoyl-CoA. (S)-3-Hydroxyhexadecanoyl-CoA + NAD+ <=> 3-Oxopalmitoyl-CoA + NADH + H+ (R04737, EC 1.1.1.211, 1.1.1.35). Catalysed by enoyl-CoA hydratase/3-hydroxyacyl-CoA dehydrogenase: 123053285, 123060164, 123060238, 123068651, 123068742, 123077174, 123077243, 123113610, 123129514, 123132309, 123136357, 123143868, 123180564, 123181767, 123191683.
Step 4: 3-Oxopalmitoyl-CoA <=> Tetradecanoyl-CoA + Acetyl-CoA. Tetradecanoyl-CoA + Acetyl-CoA <=> CoA + 3-Oxopalmitoyl-CoA (R03991, EC 2.3.1.16). Catalysed by acetyl-CoA acyltransferase 1: 100682405, 123044742, 123119649, 123128998, 123139876, 123180962.
Step 5: Tetradecanoyl-CoA => trans-Tetradec-2-enoyl-CoA. Tetradecanoyl-CoA + FAD <=> trans-Tetradec-2-enoyl-CoA + FADH2 (R03990, EC 1.3.3.6, 1.3.8.7). Catalysed by acyl-CoA oxidase: 123039599, 123088641, 123113809, 123147817, 123148870, 123150507, 123154854, 123156447, 123158932, 123160336, 123164143, 123164276, 123168675, 123170445, 123180627; acyl-CoA dehydrogenase: 123043715, 123051574, 123187505.
Step 6: trans-Tetradec-2-enoyl-CoA <=> (S)-3-Hydroxytetradecanoyl-CoA. (S)-3-Hydroxytetradecanoyl-CoA <=> trans-Tetradec-2-enoyl-CoA + H2O (R04740, EC 4.2.1.17). Catalysed by enoyl-CoA hydratase: 123085682, 123092350, 123097662; enoyl-CoA hydratase/3-hydroxyacyl-CoA dehydrogenase: 123053285, 123060164, 123060238, 123068651, 123068742, 123077174, 123077243, 123113610, 123129514, 123132309, 123136357, 123143868, 123180564, 123181767, 123191683.
Step 7: (S)-3-Hydroxytetradecanoyl-CoA <=> 3-Oxotetradecanoyl-CoA. (S)-3-Hydroxytetradecanoyl-CoA + NAD+ <=> 3-Oxotetradecanoyl-CoA + NADH (R04739, EC 1.1.1.211, 1.1.1.35). Catalysed by enoyl-CoA hydratase/3-hydroxyacyl-CoA dehydrogenase: 123053285, 123060164, 123060238, 123068651, 123068742, 123077174, 123077243, 123113610, 123129514, 123132309, 123136357, 123143868, 123180564, 123181767, 123191683.
Step 8: 3-Oxotetradecanoyl-CoA <=> Lauroyl-CoA + Acetyl-CoA. Lauroyl-CoA + Acetyl-CoA <=> CoA + 3-Oxotetradecanoyl-CoA (R03858, EC 2.3.1.16). Catalysed by acetyl-CoA acyltransferase 1: 100682405, 123044742, 123119649, 123128998, 123139876, 123180962.
Step 9: Lauroyl-CoA => 2-trans-Dodecenoyl-CoA. Lauroyl-CoA + FAD <=> 2-trans-Dodecenoyl-CoA + FADH2 (R03857, EC 1.3.3.6, 1.3.8.7). Catalysed by acyl-CoA oxidase: 123039599, 123088641, 123113809, 123147817, 123148870, 123150507, 123154854, 123156447, 123158932, 123160336, 123164143, 123164276, 123168675, 123170445, 123180627; acyl-CoA dehydrogenase: 123043715, 123051574, 123187505.
Step 10: 2-trans-Dodecenoyl-CoA <=> (S)-3-Hydroxydodecanoyl-CoA. (S)-3-Hydroxydodecanoyl-CoA <=> 2-trans-Dodecenoyl-CoA + H2O (R04170, EC 4.2.1.17). Catalysed by enoyl-CoA hydratase: 123085682, 123092350, 123097662; enoyl-CoA hydratase/3-hydroxyacyl-CoA dehydrogenase: 123053285, 123060164, 123060238, 123068651, 123068742, 123077174, 123077243, 123113610, 123129514, 123132309, 123136357, 123143868, 123180564, 123181767, 123191683.
Step 11: (S)-3-Hydroxydodecanoyl-CoA <=> 3-Oxododecanoyl-CoA. (S)-3-Hydroxydodecanoyl-CoA + NAD+ <=> 3-Oxododecanoyl-CoA + NADH + H+ (R04741, EC 1.1.1.211, 1.1.1.35). Catalysed by enoyl-CoA hydratase/3-hydroxyacyl-CoA dehydrogenase: 123053285, 123060164, 123060238, 123068651, 123068742, 123077174, 123077243, 123113610, 123129514, 123132309, 123136357, 123143868, 123180564, 123181767, 123191683.
Step 12: 3-Oxododecanoyl-CoA <=> Decanoyl-CoA + Acetyl-CoA. Decanoyl-CoA + Acetyl-CoA <=> CoA + 3-Oxododecanoyl-CoA (R04742, EC 2.3.1.16). Catalysed by acetyl-CoA acyltransferase 1: 100682405, 123044742, 123119649, 123128998, 123139876, 123180962.
Step 13: Decanoyl-CoA => trans-Dec-2-enoyl-CoA. Decanoyl-CoA + FAD <=> trans-Dec-2-enoyl-CoA + FADH2 (R04754, EC 1.3.3.6, 1.3.8.7). Catalysed by acyl-CoA oxidase: 123039599, 123088641, 123113809, 123147817, 123148870, 123150507, 123154854, 123156447, 123158932, 123160336, 123164143, 123164276, 123168675, 123170445, 123180627; acyl-CoA dehydrogenase: 123043715, 123051574, 123187505.
Step 14: trans-Dec-2-enoyl-CoA <=> (S)-Hydroxydecanoyl-CoA. (S)-Hydroxydecanoyl-CoA <=> trans-Dec-2-enoyl-CoA + H2O (R04744, EC 4.2.1.17). Catalysed by enoyl-CoA hydratase: 123085682, 123092350, 123097662; enoyl-CoA hydratase/3-hydroxyacyl-CoA dehydrogenase: 123053285, 123060164, 123060238, 123068651, 123068742, 123077174, 123077243, 123113610, 123129514, 123132309, 123136357, 123143868, 123180564, 123181767, 123191683.
Step 15: (S)-Hydroxydecanoyl-CoA <=> 3-Oxodecanoyl-CoA. (S)-Hydroxydecanoyl-CoA + NAD+ <=> 3-Oxodecanoyl-CoA + NADH + H+ (R04743, EC 1.1.1.211, 1.1.1.35). Catalysed by enoyl-CoA hydratase/3-hydroxyacyl-CoA dehydrogenase: 123053285, 123060164, 123060238, 123068651, 123068742, 123077174, 123077243, 123113610, 123129514, 123132309, 123136357, 123143868, 123180564, 123181767, 123191683.
Step 16: 3-Oxodecanoyl-CoA <=> Octanoyl-CoA + Acetyl-CoA. Octanoyl-CoA + Acetyl-CoA <=> CoA + 3-Oxodecanoyl-CoA (R03778, EC 2.3.1.16). Catalysed by acetyl-CoA acyltransferase 1: 100682405, 123044742, 123119649, 123128998, 123139876, 123180962.
Step 17: Octanoyl-CoA => trans-Oct-2-enoyl-CoA. Octanoyl-CoA + FAD <=> trans-Oct-2-enoyl-CoA + FADH2 (R03777, EC 1.3.3.6, 1.3.8.7). Catalysed by acyl-CoA oxidase: 123039599, 123088641, 123113809, 123147817, 123148870, 123150507, 123154854, 123156447, 123158932, 123160336, 123164143, 123164276, 123168675, 123170445, 123180627; acyl-CoA dehydrogenase: 123043715, 123051574, 123187505.
Step 18: trans-Oct-2-enoyl-CoA <=> (S)-3-Hydroxyoctanoyl-CoA. (S)-3-Hydroxyoctanoyl-CoA <=> trans-Oct-2-enoyl-CoA + H2O (R04746, EC 4.2.1.17). Catalysed by enoyl-CoA hydratase: 123085682, 123092350, 123097662; enoyl-CoA hydratase/3-hydroxyacyl-CoA dehydrogenase: 123053285, 123060164, 123060238, 123068651, 123068742, 123077174, 123077243, 123113610, 123129514, 123132309, 123136357, 123143868, 123180564, 123181767, 123191683.
Step 19: (S)-3-Hydroxyoctanoyl-CoA <=> 3-Oxooctanoyl-CoA. (S)-3-Hydroxyoctanoyl-CoA + NAD+ <=> 3-Oxooctanoyl-CoA + NADH + H+ (R04745, EC 1.1.1.211, 1.1.1.35). Catalysed by enoyl-CoA hydratase/3-hydroxyacyl-CoA dehydrogenase: 123053285, 123060164, 123060238, 123068651, 123068742, 123077174, 123077243, 123113610, 123129514, 123132309, 123136357, 123143868, 123180564, 123181767, 123191683.
Step 20: 3-Oxooctanoyl-CoA <=> Hexanoyl-CoA + Acetyl-CoA. Hexanoyl-CoA + Acetyl-CoA <=> CoA + 3-Oxooctanoyl-CoA (R04747, EC 2.3.1.16). Catalysed by acetyl-CoA acyltransferase 1: 100682405, 123044742, 123119649, 123128998, 123139876, 123180962.
Step 21: Hexanoyl-CoA => trans-Hex-2-enoyl-CoA. Hexanoyl-CoA + FAD <=> trans-Hex-2-enoyl-CoA + FADH2 (R04751, EC 1.3.3.6, 1.3.8.7). Catalysed by acyl-CoA oxidase: 123039599, 123088641, 123113809, 123147817, 123148870, 123150507, 123154854, 123156447, 123158932, 123160336, 123164143, 123164276, 123168675, 123170445, 123180627; acyl-CoA dehydrogenase: 123043715, 123051574, 123187505.
Step 22: trans-Hex-2-enoyl-CoA <=> (S)-Hydroxyhexanoyl-CoA. (S)-Hydroxyhexanoyl-CoA <=> trans-Hex-2-enoyl-CoA + H2O (R04749, EC 4.2.1.17). Catalysed by enoyl-CoA hydratase: 123085682, 123092350, 123097662; enoyl-CoA hydratase/3-hydroxyacyl-CoA dehydrogenase: 123053285, 123060164, 123060238, 123068651, 123068742, 123077174, 123077243, 123113610, 123129514, 123132309, 123136357, 123143868, 123180564, 123181767, 123191683.
Step 23: (S)-Hydroxyhexanoyl-CoA <=> 3-Oxohexanoyl-CoA. (S)-Hydroxyhexanoyl-CoA + NAD+ <=> 3-Oxohexanoyl-CoA + NADH + H+ (R04748, EC 1.1.1.211, 1.1.1.35). Catalysed by enoyl-CoA hydratase/3-hydroxyacyl-CoA dehydrogenase: 123053285, 123060164, 123060238, 123068651, 123068742, 123077174, 123077243, 123113610, 123129514, 123132309, 123136357, 123143868, 123180564, 123181767, 123191683.
Step 24: 3-Oxohexanoyl-CoA <=> Butanoyl-CoA + Acetyl-CoA. Acetyl-CoA + Butanoyl-CoA <=> CoA + 3-Oxohexanoyl-CoA (R01177, EC 2.3.1.16, 2.3.1.9). Catalysed by acetyl-CoA C-acetyltransferase: 123043238, 123051108, 123059755, 123068180, 123076730, 123101313, 123114758, 123120873, 123142559, 123187055; acetyl-CoA acyltransferase 1: 100682405, 123044742, 123119649, 123128998, 123139876, 123180962.
Step 25: Butanoyl-CoA <=> Crotonoyl-CoA. Butanoyl-CoA + FAD <=> FADH2 + Crotonoyl-CoA (R01175, EC 1.3.3.6, 1.3.8.7). Catalysed by acyl-CoA oxidase: 123039599, 123088641, 123113809, 123147817, 123148870, 123150507, 123154854, 123156447, 123158932, 123160336, 123164143, 123164276, 123168675, 123170445, 123180627; acyl-CoA dehydrogenase: 123043715, 123051574, 123187505.
Step 26: Crotonoyl-CoA <=> (S)-3-Hydroxybutanoyl-CoA. (S)-3-Hydroxybutanoyl-CoA <=> Crotonoyl-CoA + H2O (R03026, EC 4.2.1.17). Catalysed by enoyl-CoA hydratase: 123085682, 123092350, 123097662; enoyl-CoA hydratase/3-hydroxyacyl-CoA dehydrogenase: 123053285, 123060164, 123060238, 123068651, 123068742, 123077174, 123077243, 123113610, 123129514, 123132309, 123136357, 123143868, 123180564, 123181767, 123191683.
Step 27: (S)-3-Hydroxybutanoyl-CoA <=> Acetoacetyl-CoA. (S)-3-Hydroxybutanoyl-CoA + NAD+ <=> Acetoacetyl-CoA + NADH + H+ (R01975, EC 1.1.1.35). Catalysed by enoyl-CoA hydratase/3-hydroxyacyl-CoA dehydrogenase: 123053285, 123060164, 123060238, 123068651, 123068742, 123077174, 123077243, 123113610, 123129514, 123132309, 123136357, 123143868, 123180564, 123181767, 123191683.
Step 28: Acetoacetyl-CoA <=> Acetyl-CoA. 2 Acetyl-CoA <=> CoA + Acetoacetyl-CoA (R00238, EC 2.3.1.16, 2.3.1.9). Catalysed by acetyl-CoA C-acetyltransferase: 123043238, 123051108, 123059755, 123068180, 123076730, 123101313, 123114758, 123120873, 123142559, 123187055; acetyl-CoA acyltransferase 1: 100682405, 123044742, 123119649, 123128998, 123139876, 123180962.

## Fatty acid biosynthesis, initiation (module M00082, complete in this genome)
Step 1: Acetyl-CoA => Malonyl-CoA. ATP + Acetyl-CoA + HCO3- <=> ADP + Orthophosphate + Malonyl-CoA (R00742, EC 6.4.1.2). Catalysed by acetyl-CoA carboxylase / biotin carboxylase 1: 123043421, 123087803, 123187246, 542885, 542886, 543362, 543414.
Step 2: Malonyl-CoA => Malonyl-[acyl-carrier protein]. Malonyl-CoA + Acyl-carrier protein <=> CoA + Malonyl-[acyl-carrier protein] (R01626, EC 2.3.1.39). Catalysed by [acyl-carrier-protein] S-malonyltransferase: 123085613, 123092416, 123097741.
Step 3: From the substrate of step 1: Acetyl-CoA => Acetyl-[acyl-carrier protein]. Reaction R01624. No gene is listed for this step.
Step 4: Acetyl-[acyl-carrier protein] + Malonyl-[acyl-carrier protein] => Acetoacetyl-[acp]. Reaction R04355 (123040824, 123043904, 123044212, 123045580, 123051766, 123051769, 123052088, 123053419, 123086159, 123091887, 123097318, 123132588, 123136726, 123144204, 123149591, 123156046, 123165426, 123187677, 123187678, 123187945, 123189323), as in step 1 of module M00083.
  Alternative to steps 3-4: Acetyl-CoA + Malonyl-[acyl-carrier protein] => Acetoacetyl-[acp]. Acetyl-CoA + Malonyl-[acyl-carrier protein] <=> Acetoacetyl-[acp] + CoA + CO2 (R10707, EC 2.3.1.180). Catalysed by 3-oxoacyl-[acyl-carrier-protein] synthase III: 123047159, 123054965, 123190816.

## beta-Oxidation, peroxisome, VLCFA (module M00861, partly present)
Step 1: (6Z,9Z,12Z,15Z,18Z,21Z)-Tetracosahexaenoyl-CoA => (2E,6Z,9Z,12Z,15Z,18Z,21Z)-Tetracosaheptaenoyl-CoA. (6Z,9Z,12Z,15Z,18Z,21Z)-Tetracosahexaenoyl-CoA + Oxygen <=> (2E,6Z,9Z,12Z,15Z,18Z,21Z)-Tetracosaheptaenoyl-CoA + Hydrogen peroxide (R07934, EC 1.3.3.6). Catalysed by acyl-CoA oxidase: 123039599, 123088641, 123113809, 123147817, 123148870, 123150507, 123154854, 123156447, 123158932, 123160336, 123164143, 123164276, 123168675, 123170445, 123180627.
Step 2: (2E,6Z,9Z,12Z,15Z,18Z,21Z)-Tetracosaheptaenoyl-CoA => (3R,6Z,9Z,12Z,15Z,18Z,21Z)-3-Hydroxytetracosahexaenoyl-CoA. Reaction R07935. No gene is listed for this step.
Step 3: (3R,6Z,9Z,12Z,15Z,18Z,21Z)-3-Hydroxytetracosahexaenoyl-CoA => (6Z,9Z,12Z,15Z,18Z,21Z)-3-Oxotetracosahexaenoyl-CoA. Reaction R07936. No gene is listed for this step.
Step 4: (6Z,9Z,12Z,15Z,18Z,21Z)-3-Oxotetracosahexaenoyl-CoA => (4Z,7Z,10Z,13Z,16Z,19Z)-Docosahexaenoyl-CoA. (4Z,7Z,10Z,13Z,16Z,19Z)-Docosahexaenoyl-CoA + Acetyl-CoA <=> CoA + (6Z,9Z,12Z,15Z,18Z,21Z)-3-Oxotetracosahexaenoyl-CoA (R07937, EC 2.3.1.16). Catalysed by acetyl-CoA acyltransferase 1: 100682405, 123044742, 123119649, 123128998, 123139876, 123180962.
Step 5: New starting compound: (6Z,9Z,12Z,15Z,18Z)-Tetracosapentaenoyl-CoA => (2E,6Z,9Z,12Z,15Z,18Z)-Tetracosahexaenoyl-CoA. (6Z,9Z,12Z,15Z,18Z)-Tetracosapentaenoyl-CoA + Oxygen <=> (2E,6Z,9Z,12Z,15Z,18Z)-Tetracosahexaenoyl-CoA + Hydrogen peroxide (R07950, EC 1.3.3.6). Catalysed by acyl-CoA oxidase: 123039599, 123088641, 123113809, 123147817, 123148870, 123150507, 123154854, 123156447, 123158932, 123160336, 123164143, 123164276, 123168675, 123170445, 123180627.
Step 6: (2E,6Z,9Z,12Z,15Z,18Z)-Tetracosahexaenoyl-CoA => (3R,6Z,9Z,12Z,15Z,18Z)-3-Hydroxytetracosapentaenoyl-CoA. Reaction R07951. No gene is listed for this step.
Step 7: (3R,6Z,9Z,12Z,15Z,18Z)-3-Hydroxytetracosapentaenoyl-CoA => (6Z,9Z,12Z,15Z,18Z)-3-Oxotetracosapentaenoyl-CoA. Reaction R07952. No gene is listed for this step.
Step 8: (6Z,9Z,12Z,15Z,18Z)-3-Oxotetracosapentaenoyl-CoA => (4Z,7Z,10Z,13Z,16Z)-Docosapentaenoyl-CoA. (4Z,7Z,10Z,13Z,16Z)-Docosapentaenoyl-CoA + Acetyl-CoA <=> CoA + (6Z,9Z,12Z,15Z,18Z)-3-Oxotetracosapentaenoyl-CoA (R07953, EC 2.3.1.16). Catalysed by acetyl-CoA acyltransferase 1: 100682405, 123044742, 123119649, 123128998, 123139876, 123180962.

## Further reactions
  trans-Hex-2-enoyl-CoA => Hexanoyl-CoA. trans-Hex-2-enoyl-CoA + NADPH + H+ <=> Hexanoyl-CoA + NADP+ (R06985, EC 1.3.1.38). Catalysed by mitochondrial enoyl-[acyl-carrier protein] reductase / trans-2-enoyl-CoA reductase: 123103253, 123111443, 123124628.
  trans-Oct-2-enoyl-CoA => Octanoyl-CoA. Octanoyl-CoA + NADP+ <=> trans-Oct-2-enoyl-CoA + NADPH + H+ (R03776, EC 1.3.1.38). Catalysed by mitochondrial enoyl-[acyl-carrier protein] reductase / trans-2-enoyl-CoA reductase: 123103253, 123111443, 123124628.
  trans-Dec-2-enoyl-CoA => Decanoyl-CoA. Decanoyl-CoA + NADP+ <=> trans-Dec-2-enoyl-CoA + NADPH + H+ (R04753, EC 1.3.1.38). Catalysed by mitochondrial enoyl-[acyl-carrier protein] reductase / trans-2-enoyl-CoA reductase: 123103253, 123111443, 123124628.
  2-trans-Dodecenoyl-CoA => Lauroyl-CoA. Lauroyl-CoA + NADP+ <=> 2-trans-Dodecenoyl-CoA + NADPH + H+ (R03856, EC 1.3.1.38). Catalysed by mitochondrial enoyl-[acyl-carrier protein] reductase / trans-2-enoyl-CoA reductase: 123103253, 123111443, 123124628.
  trans-Tetradec-2-enoyl-CoA => Tetradecanoyl-CoA. Tetradecanoyl-CoA + NADP+ <=> trans-Tetradec-2-enoyl-CoA + NADPH + H+ (R03989, EC 1.3.1.38). Catalysed by mitochondrial enoyl-[acyl-carrier protein] reductase / trans-2-enoyl-CoA reductase: 123103253, 123111443, 123124628.
  trans-Hexadec-2-enoyl-CoA => Palmitoyl-CoA. Palmitoyl-CoA + NADP+ <=> trans-Hexadec-2-enoyl-CoA + NADPH + H+ (R01278, EC 1.3.1.38). Catalysed by mitochondrial enoyl-[acyl-carrier protein] reductase / trans-2-enoyl-CoA reductase: 123103253, 123111443, 123124628.
  Hexadecanoic acid => Palmitoyl-CoA. ATP + Hexadecanoic acid + CoA <=> AMP + Palmitoyl-CoA + Diphosphate (R01280, EC 6.2.1.3). Catalysed by long-chain-fatty-acid---CoA ligase: 123061633, 123070251, 123078699, 123086366, 123086581, 123087638, 123091428, 123091679, 123096401, 123096611, 123102886, 123103042, 123103176, 123103366, 123105217, 123110258, 123111042, 123111207, 123111372, 123111562, 123113487, 123114296, 123114297, 123120082, 123120317, 123120359, 123120878, 123123011, 123123786, 123123787, 123156547, 123164910, 123180312, 123189915.
  Hexadecanoyl-[acp] => Hexadecanoic acid. Hexadecanoyl-[acp] + H2O <=> Acyl-carrier protein + Hexadecanoic acid (R01706, EC 3.1.2.14). Catalysed by fatty acyl-ACP thioesterase B: 123087981, 123147228, 123148128, 123156838, 123164387, 123168027.
  Hexadecanoyl-[acp] => 3-Oxostearoyl-[acp]. Hexadecanoyl-[acp] + Malonyl-[acyl-carrier protein] <=> 3-Oxostearoyl-[acp] + Acyl-carrier protein + CO2 (R07762, EC 2.3.1.179). Catalysed by 3-oxoacyl-[acyl-carrier-protein] synthase II: 123040824, 123043904, 123044212, 123045580, 123051766, 123051769, 123052088, 123053419, 123086159, 123091887, 123097318, 123132588, 123136726, 123144204, 123149591, 123156046, 123165426, 123187677, 123187678, 123187945, 123189323.
  3-Oxostearoyl-[acp] => (3R)-3-Hydroxyoctadecanoyl-[acyl-carrier protein]. 3-Oxostearoyl-[acp] + NADPH + H+ <=> (3R)-3-Hydroxyoctadecanoyl-[acyl-carrier protein] + NADP+ (R07763, EC 1.1.1.100). Catalysed by 3-oxoacyl-[acyl-carrier protein] reductase: 123045271, 123053106, 123059909, 123067762, 123068392, 123096469, 123097106, 123098854, 123105569, 123105793, 123107826, 123113873, 123116974, 123122822, 123123388, 123140731, 123144430, 123157640, 123170900, 123173215, 123182964, 123189013.
  (3R)-3-Hydroxyoctadecanoyl-[acyl-carrier protein] => (2E)-Octadecenoyl-[acp]. (3R)-3-Hydroxyoctadecanoyl-[acyl-carrier protein] <=> (2E)-Octadecenoyl-[acp] + H2O (R07764, EC 2.3.1.-, 4.2.1.-). Catalysed by 3-hydroxyacyl-[acyl-carrier-protein] dehydratase: 123046121, 123054001, 123189890.
  (2E)-Octadecenoyl-[acp] => Octadecanoyl-[acyl-carrier protein]. (2E)-Octadecenoyl-[acp] + NADH + H+ <=> Octadecanoyl-[acyl-carrier protein] + NAD+ (R07765, EC 1.3.1.9). Catalysed by enoyl-[acyl-carrier protein] reductase I: 123103401, 123120963, 123148112, 123157231, 123166163, 543343.
  Links Octadecanoyl-[acyl-carrier protein] and Oleoyl-[acyl-carrier protein]. Octadecanoyl-[acyl-carrier protein] + 2 Reduced ferredoxin + Oxygen + 2 H+ <=> Oleoyl-[acyl-carrier protein] + 2 Oxidized ferredoxin + 2 H2O (R03370, EC 1.14.19.2). Catalysed by acyl-[acyl-carrier protein] desaturase: 100682472, 123043462, 123045284, 123048527, 123051324, 123051325, 123062959, 123063019, 123063021, 123063096, 123066150, 123071997, 123080154, 123080231, 123080290, 123087551, 123102951, 123103955, 123107147, 123107150, 123111108, 123112193, 123112194, 123114385, 123120099, 123121727, 123121728, 123123888, 123152160, 123161912, 123168642, 123184539, 123187275, 123187278, 123189029.
  Palmitoyl-CoA => Hexadecanoic acid. Palmitoyl-CoA + H2O <=> CoA + Hexadecanoic acid (R01274, EC 3.1.2.22). Catalysed by palmitoyl-protein thioesterase: 123052337, 123089597, 123093925, 123099169, 123100625, 123106020, 123106129, 123128375, 123181670.
  3-Oxostearoyl-CoA => 3-Hydroxyoctadecanoyl-CoA. 3-Oxostearoyl-CoA + NADPH + H+ <=> 3-Hydroxyoctadecanoyl-CoA + NADP+ (R07759, EC 1.1.1.330). Catalysed by 17beta-estradiol 17-dehydrogenase / very-long-chain 3-oxoacyl-CoA reductase: 123041559, 123042268, 123045797, 123049538, 123053688, 123055996, 123081818, 123084558, 123094971, 123100051, 123116420, 123127617, 123137349, 123144709, 123152177, 123153035, 123153838, 123154335, 123154881, 123157543, 123157868, 123160328, 123162579, 123163947, 123164734, 123166830, 123167660, 123167985, 123169646, 123171478, 123172913, 123177099, 123185636, 123189565, 123191934.
  3-Hydroxyoctadecanoyl-CoA => (2E)-Octadecenoyl-CoA. 3-Hydroxyoctadecanoyl-CoA <=> (2E)-Octadecenoyl-CoA + H2O (R07760, EC 4.2.1.134). Catalysed by very-long-chain (3R)-3-hydroxyacyl-CoA dehydratase: 123057821, 123059144, 123060151, 123063715, 123064819, 123064820, 123068635, 123073970, 123073971, 123077160, 123081023, 123093167, 123093603, 123131106, 123134720, 123136094, 123160637, 123172491, 123172493, 123175950, 123176438, 123182270.
  (2E)-Octadecenoyl-CoA => Stearoyl-CoA. (2E)-Octadecenoyl-CoA + NADPH + H+ <=> Stearoyl-CoA + NADP+ (R07761, EC 1.3.1.93). Catalysed by very-long-chain enoyl-CoA reductase: 123060149, 123068633, 123077157.
  Links Oleoyl-CoA and Linoleoyl-CoA. Oleoyl-CoA + 2 Ferrocytochrome b5 + Oxygen + 2 H+ <=> Linoleoyl-CoA + 2 Ferricytochrome b5 + 2 H2O (R11043, EC 1.14.19.6). Catalysed by omega-6 fatty acid desaturase / acyl-lipid omega-6 desaturase (Delta-12 desaturase): 123128186, 123130860, 123130862, 123134421, 123134423, 123138008, 123145288, 123145289, 123145293, 123145295.
  Malonate => Malonyl-CoA. ATP + Malonate + CoA <=> AMP + Diphosphate + Malonyl-CoA (R12300, EC 6.2.1.76, 6.2.1.-). Catalysed by malonyl-CoA/methylmalonyl-CoA synthetase: 123062128, 123070852, 123079242.

## Modules complete in this genome
  beta-Oxidation, acyl-CoA synthesis (M00086)
  Fatty acid elongation in endoplasmic reticulum (M00415)
  Fatty acid biosynthesis, initiation (M00082)
  Fatty acid biosynthesis, elongation (M00083)
  beta-Oxidation (M00087)
